One subsystem of ppunew (SystemsBioinformatics/pub-data), a genome-scale metabolic model of Pseudomonas putida KT2440: 5 reactions and 4 genes.
The model file names no subsystems; reactions are grouped by the subsystem or pathway that their identifiers have in BiGG, VMH, KEGG or MetaCyc, so a group may be only a fragment of its pathway.

- 1-Deoxy-D-xylulose 5-phosphate + NADPH + H+ → 2-C-Methyl-D-erythritol 4-phosphate + NADP+ in the cytosol. 1-Deoxy-D-xylulose-5-phosphate isomeroreductase (R), encoded by PP1597.
- 2-Phospho-4-(cytidine 5'-diphospho)-2-C-methyl-D-erythritol → 2-C-Methyl-D-erythritol 2,4-cyclodiphosphate + CMP in the cytosol. 2-Phospho-4-(cytidine 5'-diphospho)-2-C-methyl-D-erythritolCMP-lyase (cyclizing), encoded by PP1618.
- Dimethylallyl diphosphate + Isopentenyl diphosphate → Pyrophosphate + Geranyl diphosphate in the cytosol. Dimethylallyl-diphosphate:isopentenyl-diphosphatedimethylallyltranstransferase, encoded by PP0528.
- Geranyl diphosphate + Isopentenyl diphosphate → Pyrophosphate + trans,trans-Farnesyl diphosphate in the cytosol. Geranyl-diphosphate:isopentenyl-diphosphate geranyltrans-transferase, encoded by PP0528.
- trans,trans-Farnesyl diphosphate + 5 Isopentenyl diphosphate → 5 Pyrophosphate + all-trans-Octaprenyl diphosphate in the cytosol. Octaprenyl pyrophosphate synthase, encoded by PP0687.

Subsystem: Terpenoid backbone biosynthesis